One subsystem of P1_F2 (Mvgnu/glyclact), a genome-scale metabolic model of an organism or community that the file does not name: 391 reactions and 338 genes (part 2 of 3).
The model file names no subsystems; reactions are grouped by the subsystem or pathway that their identifiers have in BiGG, VMH, KEGG or MetaCyc, so a group may be only a fragment of its pathway.

141. D-glucarate transport via proton symport, reversible (periplasm)
   D-Glucarate [periplasm] + H+ [periplasm] -> D-Glucarate [cytosol] + H+ [cytosol]
   Genes: HKFHAEKI_04268 or HKFHAEKI_04450
   MetaNetX MNXR100221

142. D-glucuronate transport via proton symport, reversible (periplasm)
   D-Glucuronate [periplasm] + H+ [periplasm] -> D-Glucuronate [cytosol] + H+ [cytosol]
   Genes: HKFHAEKI_01201 or HKFHAEKI_01225 or HKFHAEKI_02080 or HKFHAEKI_04076 or (HKFHAEKI_03245 and HKFHAEKI_03246 and HKFHAEKI_03247)
   Rhea 28955, 28956; MetaNetX MNXR100234

143. D-glucose transport via ABC system (periplasm), EC 3.6.3.17
   ATP [cytosol] + D-Glucose [periplasm] + H2O [cytosol] -> ADP [cytosol] + D-Glucose [cytosol] + H+ [cytosol] + Phosphate [cytosol]
   Genes: HKFHAEKI_01827 or (HKFHAEKI_00167 and HKFHAEKI_00169) or (HKFHAEKI_00167 and HKFHAEKI_00168 and HKFHAEKI_00169)
   MetaNetX MNXR100236

144. D-glucose transport in via proton symport (periplasm)
   D-Glucose [periplasm] + H+ [periplasm] -> D-Glucose [cytosol] + H+ [cytosol]
   Genes: HKFHAEKI_01917
   MetaNetX MNXR100238

145. L-glutamine transport via ABC system (periplasm), EC 3.6.3.21
   ATP [cytosol] + L-Glutamine [periplasm] + H2O [cytosol] -> ADP [cytosol] + L-Glutamine [cytosol] + H+ [cytosol] + Phosphate [cytosol]
   Genes: (HKFHAEKI_01009 and HKFHAEKI_01010) or (HKFHAEKI_01011 and HKFHAEKI_02266) or (HKFHAEKI_01244 and HKFHAEKI_01245 and HKFHAEKI_01246)
   Rhea 29895, 29896; MetaNetX MNXR100258

146. 4-aminobutyrate/glutamate antiport (periplasm)
   4-Aminobutanoate [cytosol] + L-Glutamate [periplasm] <-> 4-Aminobutanoate [periplasm] + L-Glutamate [cytosol]
   Genes: HKFHAEKI_04745
   Rhea 28919, 28920; MetaNetX MNXR100276

147. L-glutamate transport via ABC system (periplasm), EC 3.6.3.21
   ATP [cytosol] + L-Glutamate [periplasm] + H2O [cytosol] -> ADP [cytosol] + L-Glutamate [cytosol] + H+ [cytosol] + Phosphate [cytosol]
   Genes: HKFHAEKI_02265 or (HKFHAEKI_03693 and HKFHAEKI_03694 and HKFHAEKI_03695) or (HKFHAEKI_03693 and HKFHAEKI_03694 and HKFHAEKI_03695 and HKFHAEKI_03697) or (HKFHAEKI_04067 and HKFHAEKI_04068 and HKFHAEKI_04069 and HKFHAEKI_04070)
   Rhea 29035, 29036; MetaNetX MNXR100299

148. L-glutamate transport via proton symport, reversible (periplasm)
   L-Glutamate [periplasm] + H+ [periplasm] -> L-Glutamate [cytosol] + H+ [cytosol]
   Genes: HKFHAEKI_04115
   MetaNetX MNXR100300

149. Na+/glutamate symport (periplasm)
   L-Glutamate [periplasm] + Sodium [periplasm] -> L-Glutamate [cytosol] + Sodium [cytosol]
   Genes: HKFHAEKI_02823
   Rhea 29031, 29032; MetaNetX MNXR100285

150. Glyceraldehyde facilitated diffusion (periplasm)
   D-Glyceraldehyde [periplasm] <-> D-Glyceraldehyde [cytosol]
   Genes: HKFHAEKI_04359
   MetaNetX MNXR100311

151. Sn-Glycerol 2-phosphate transport via ABC system (periplasm)
   ATP [cytosol] + Glycerol 2-phosphate [periplasm] + H2O [cytosol] -> ADP [cytosol] + Glycerol 2-phosphate [cytosol] + H+ [cytosol] + Phosphate [cytosol]
   Genes: HKFHAEKI_03265 and HKFHAEKI_03266 and HKFHAEKI_03267 and HKFHAEKI_03268
   Rhea 34759, 34760; MetaNetX MNXR100318

152. Sn-Glycerol 3-phosphate transport via ABC system (periplasm), EC 3.6.3.20
   ATP [cytosol] + Glycerol 3-phosphate [periplasm] + H2O [cytosol] -> ADP [cytosol] + Glycerol 3-phosphate [cytosol] + H+ [cytosol] + Phosphate [cytosol]
   Genes: (HKFHAEKI_01827 and HKFHAEKI_03265) or (HKFHAEKI_03265 and HKFHAEKI_03266 and HKFHAEKI_03267 and HKFHAEKI_03268)
   Rhea 21668, 21669; MetaNetX MNXR100320

153. Glycerol-3-phosphate : phosphate antiporter (periplasm)
   Glycerol 3-phosphate [periplasm] + Phosphate [cytosol] -> Glycerol 3-phosphate [cytosol] + Phosphate [periplasm]
   Genes: HKFHAEKI_00105
   Rhea 29015, 29016; MetaNetX MNXR100321

154. D-glycerate transport via proton symport, reversible (periplasm)
   (R)-Glycerate [periplasm] + H+ [periplasm] -> (R)-Glycerate [cytosol] + H+ [cytosol]
   Genes: HKFHAEKI_04268 or HKFHAEKI_04450
   MetaNetX MNXR100322

155. Glycolate transport via proton symport, reversible (periplasm)
   Glycolate [periplasm] + H+ [periplasm] -> Glycolate [cytosol] + H+ [cytosol]
   Genes: HKFHAEKI_02775
   Rhea 29411, 29412; MetaNetX MNXR100334

156. Glycolate transport via sodium symport (periplasm)
   Glycolate [periplasm] + Sodium [periplasm] -> Glycolate [cytosol] + Sodium [cytosol]
   Genes: HKFHAEKI_04118
   MetaNetX MNXR100335

157. Glycerol transport via channel (periplasm)
   Glycerol [cytosol] <-> Glycerol [periplasm]
   Genes: HKFHAEKI_04359 (can also be spontaneous)
   Rhea 29675, 29676; MetaNetX MNXR100343

158. Guanine transport in via proton symport (periplasm)
   Guanine [periplasm] + H+ [periplasm] -> Guanine [cytosol] + H+ [cytosol]
   Genes: HKFHAEKI_00202 or HKFHAEKI_02824
   MetaNetX MNXR100466

159. Guanine transport via diffusion (periplasm)
   Guanine [periplasm] <-> Guanine [cytosol]
   Genes: HKFHAEKI_04123
   MetaNetX MNXR100465

160. L-gulonate transport
   L-gulonate [periplasm] + H+ [periplasm] -> L-gulonate [cytosol] + H+ [cytosol]
   MetaNetX MNXR100475

161. H2O transport via diffusion (periplasm)
   H2O [periplasm] <-> H2O [cytosol]
   Genes: HKFHAEKI_01146 (can also be spontaneous)
   Rhea 29667, 29668; MetaNetX MNXR98641

162. Hydrogen transport diffusion (periplasm)
   Hydrogen [periplasm] <-> Hydrogen [cytosol]
   Genes: none (spontaneous)
   MetaNetX MNXR100495

163. 3-hydroxycinnamic acid transport via proton symport, reversible (periplasm)
   3-hydroxycinnamic acid [periplasm] + H+ [periplasm] -> 3-hydroxycinnamic acid [cytosol] + H+ [cytosol]
   Genes: HKFHAEKI_03004
   MetaNetX MNXR100570

164. L-histidine transport via ABC system (periplasm), EC 3.6.3.21
   ATP [cytosol] + H2O [cytosol] + L-Histidine [periplasm] -> ADP [cytosol] + H+ [cytosol] + L-Histidine [cytosol] + Phosphate [cytosol]
   Genes: (HKFHAEKI_02990 and HKFHAEKI_03136) or (HKFHAEKI_00045 and HKFHAEKI_00046 and HKFHAEKI_00047 and HKFHAEKI_00048) or (HKFHAEKI_04067 and HKFHAEKI_04068 and HKFHAEKI_04069 and HKFHAEKI_04070)
   Rhea 29891, 29892; MetaNetX MNXR100644

165. L-histidine reversible transport via proton symport (periplasm)
   H+ [periplasm] + L-Histidine [periplasm] -> H+ [cytosol] + L-Histidine [cytosol]
   Genes: HKFHAEKI_01427 or HKFHAEKI_03241
   Rhea 37047, 37048; MetaNetX MNXR100645

166. L-homoserineserine efflux via proton symport
   H+ [periplasm] + L-Homoserine [cytosol] -> H+ [cytosol] + L-Homoserine [periplasm]
   Genes: HKFHAEKI_01241 or HKFHAEKI_04601
   Rhea 29003, 29004; MetaNetX MNXR100676

167. 3-(3-hydroxyphenyl)propionate transport via proton symport, reversible (periplasm)
   3-(3-hydroxy-phenyl)propionate [periplasm] + H+ [periplasm] -> 3-(3-hydroxy-phenyl)propionate [cytosol] + H+ [cytosol]
   Genes: HKFHAEKI_03004
   Rhea 28907, 28908; MetaNetX MNXR100696

168. Hypoxanthine transport in via proton symport (periplasm)
   H+ [periplasm] + Hypoxanthine [periplasm] -> H+ [cytosol] + Hypoxanthine [cytosol]
   Genes: HKFHAEKI_00202
   MetaNetX MNXR100748

169. Hypoxanthine transport (periplasm)
   Hypoxanthine [periplasm] <-> Hypoxanthine [cytosol]
   Genes: HKFHAEKI_04123
   MetaNetX MNXR100749

170. Isocitrate transport periplasm
   Isocitrate [periplasm] -> Isocitrate [cytosol]
   Genes: HKFHAEKI_00095 and HKFHAEKI_00096 and HKFHAEKI_00097
   MetaNetX MNXR100788

171. L-idonate transport via proton symport, reversible (periplasm), EC 3.6.3
   H+ [periplasm] + L-Idonate [periplasm] -> H+ [cytosol] + L-Idonate [cytosol]
   Genes: HKFHAEKI_02878
   Rhea 29571, 29572; MetaNetX MNXR100803

172. Indole transport via proton symport, irreversible (periplasm)
   H+ [periplasm] + Indole [periplasm] -> H+ [cytosol] + Indole [cytosol]
   Genes: HKFHAEKI_02590 or HKFHAEKI_02851 or (HKFHAEKI_01998 and HKFHAEKI_04064) or (HKFHAEKI_04064 and HKFHAEKI_04065) or (HKFHAEKI_01998 and HKFHAEKI_04064 and HKFHAEKI_04065)
   Rhea 29227, 29228; MetaNetX MNXR100835

173. Indole transport via proton symport, reversible (periplasm)
   H+ [periplasm] + Indole [periplasm] -> H+ [cytosol] + Indole [cytosol]
   Genes: HKFHAEKI_03949
   Rhea 29227, 29228; MetaNetX MNXR100835

174. Isethionate transport via ABC system (periplasm)
   ATP [cytosol] + H2O [cytosol] + Isethionic acid [periplasm] -> ADP [cytosol] + H+ [cytosol] + Isethionic acid [cytosol] + Phosphate [cytosol]
   Genes: HKFHAEKI_01087 or HKFHAEKI_02384 or HKFHAEKI_02385 or (HKFHAEKI_01087 and HKFHAEKI_01089) or (HKFHAEKI_01087 and HKFHAEKI_01090) or (HKFHAEKI_01087 and HKFHAEKI_01089 and HKFHAEKI_01090) or (HKFHAEKI_02477 and HKFHAEKI_02478 and HKFHAEKI_02479)
   MetaNetX MNXR100880

175. L-alanyl-D-glutamate transport in via proton symport (periplasm)
   L-alanine-D-glutamate [periplasm] + H+ [periplasm] -> L-alanine-D-glutamate [cytosol] + H+ [cytosol]
   Genes: HKFHAEKI_02311
   Rhea 35123, 35124; MetaNetX MNXR101004

176. L-alanyl-L-glutamate transport in via proton symport (periplasm)
   L-alanine-L-glutamate [periplasm] + H+ [periplasm] -> L-alanine-L-glutamate [cytosol] + H+ [cytosol]
   Genes: HKFHAEKI_02311
   Rhea 35131, 35132; MetaNetX MNXR101006

177. L-cysteate transport via ABC system (periplasm)
   L-Cysteate [periplasm] + ATP [cytosol] + H2O [cytosol] -> L-Cysteate [cytosol] + ADP [cytosol] + H+ [cytosol] + Phosphate [cytosol]
   Genes: HKFHAEKI_02385
   MetaNetX MNXR101033

178. Lipoate transport via proton symport (periplasm)
   H+ [periplasm] + Lipoate [periplasm] -> H+ [cytosol] + Lipoate [cytosol]
   MetaNetX MNXR101091

179. L-Lyxose transport via proton symport (periplasm)
   H+ [periplasm] + L-Lyxose [periplasm] -> H+ [cytosol] + L-Lyxose [cytosol]
   Genes: HKFHAEKI_04340
   MetaNetX MNXR101271

180. L-lactate reversible transport via proton symport (periplasm)
   H+ [periplasm] + L-Lactate [periplasm] -> H+ [cytosol] + L-Lactate [cytosol]
   Genes: HKFHAEKI_02775
   Rhea 29415, 29416; MetaNetX MNXR101277

181. D-Malate transport via proton symport (2 H) (periplasm)
   2 H+ [periplasm] + D-Malate [periplasm] -> 2 H+ [cytosol] + D-Malate [cytosol]
   Genes: HKFHAEKI_03181
   Rhea 28715, 28716; MetaNetX MNXR101340

182. Maltohexaose transport via ABC system (periplasm)
   ATP [cytosol] + H2O [cytosol] + Maltohexaose [periplasm] -> ADP [cytosol] + H+ [cytosol] + Maltohexaose [cytosol] + Phosphate [cytosol]
   Genes: (HKFHAEKI_01006 and HKFHAEKI_04157 and HKFHAEKI_04159) or (HKFHAEKI_04156 and HKFHAEKI_04157 and HKFHAEKI_04158 and HKFHAEKI_04159)
   MetaNetX MNXR101353

183. Maltopentaose transport via ABC system (periplasm)
   ATP [cytosol] + H2O [cytosol] + Maltopentaose [periplasm] -> ADP [cytosol] + H+ [cytosol] + Maltopentaose [cytosol] + Phosphate [cytosol]
   Genes: (HKFHAEKI_01006 and HKFHAEKI_04157 and HKFHAEKI_04159) or (HKFHAEKI_04156 and HKFHAEKI_04157 and HKFHAEKI_04158 and HKFHAEKI_04159)
   MetaNetX MNXR101355

184. Maltotriose transport via ABC system (periplasm), EC 3.6.3
   ATP [cytosol] + H2O [cytosol] + Maltotriose [periplasm] -> ADP [cytosol] + H+ [cytosol] + Maltotriose [cytosol] + Phosphate [cytosol]
   Genes: (HKFHAEKI_01006 and HKFHAEKI_04157 and HKFHAEKI_04159) or (HKFHAEKI_04156 and HKFHAEKI_04157 and HKFHAEKI_04158 and HKFHAEKI_04159)
   MetaNetX MNXR101358

185. Maltotetraose transport via ABC system (periplasm), EC 3.6.3
   ATP [cytosol] + H2O [cytosol] + Maltotetraose [periplasm] -> ADP [cytosol] + H+ [cytosol] + Maltotetraose [cytosol] + Phosphate [cytosol]
   Genes: (HKFHAEKI_01006 and HKFHAEKI_04157 and HKFHAEKI_04159) or (HKFHAEKI_04156 and HKFHAEKI_04157 and HKFHAEKI_04158 and HKFHAEKI_04159)
   MetaNetX MNXR101360

186. Maltose transport via ABC system (periplasm), EC 3.6.3.19
   ATP [cytosol] + H2O [cytosol] + Maltose [periplasm] -> ADP [cytosol] + H+ [cytosol] + Maltose [cytosol] + Phosphate [cytosol]
   Genes: (HKFHAEKI_01006 and HKFHAEKI_04157 and HKFHAEKI_04159) or (HKFHAEKI_04156 and HKFHAEKI_04157 and HKFHAEKI_04158 and HKFHAEKI_04159)
   Rhea 22132, 22133; MetaNetX MNXR101362

187. Malate transport via proton symport (2 H) (periplasm)
   2 H+ [periplasm] + L-Malate [periplasm] -> 2 H+ [cytosol] + L-Malate [cytosol]
   Genes: HKFHAEKI_03181
   Rhea 29339, 29340; MetaNetX MNXR101370

188. Malate transport via proton symport (3 H) (periplasm)
   3 H+ [periplasm] + L-Malate [periplasm] -> 3 H+ [cytosol] + L-Malate [cytosol]
   Genes: HKFHAEKI_00562 or HKFHAEKI_04723
   MetaNetX MNXR101371

189. Mannose-6-phosphate transport via phosphate antiport (periplasm)
   D-Mannose 6-phosphate [periplasm] + 2 Phosphate [cytosol] -> D-Mannose 6-phosphate [cytosol] + 2 Phosphate [periplasm]
   Genes: HKFHAEKI_02865
   MetaNetX MNXR101384

190. Methanol reversible transport via diffusion (periplasm)
   Methanol [periplasm] <-> Methanol [cytosol]
   Genes: none (spontaneous)
   Rhea 34871, 34872; MetaNetX MNXR101464

191. D-methionine transport via ABC system (periplasm)
   ATP [cytosol] + H2O [cytosol] + D-Methionine [periplasm] -> ADP [cytosol] + H+ [cytosol] + D-Methionine [cytosol] + Phosphate [cytosol]
   Genes: HKFHAEKI_03254 or (HKFHAEKI_01346 and HKFHAEKI_01348) or (HKFHAEKI_01346 and HKFHAEKI_01347 and HKFHAEKI_01348)
   Rhea 29767, 29768; MetaNetX MNXR101472

192. 1-O-methyl-Beta-D-glucuronate transport via proton symport (periplasm)
   H+ [periplasm] + 1-O-methyl-Beta-D-glucuronate [periplasm] -> H+ [cytosol] + 1-O-methyl-Beta-D-glucuronate [cytosol]
   Genes: HKFHAEKI_00592

193. L-methionine S-oxide transport via ABC system (periplasm)
   ATP [cytosol] + H2O [cytosol] + L-Methionine Sulfoxide [periplasm] -> ADP [cytosol] + H+ [cytosol] + L-Methionine Sulfoxide [cytosol] + Phosphate [cytosol]
   MetaNetX MNXR101482

194. L-methionine R-oxide transport via ABC system (periplasm)
   ATP [cytosol] + H2O [cytosol] + L-methionine-R-sulfoxide [periplasm] -> ADP [cytosol] + H+ [cytosol] + L-methionine-R-sulfoxide [cytosol] + Phosphate [cytosol]
   MetaNetX MNXR138592

195. Magnesium transport in via proton symport (periplasm)
   H+ [periplasm] + Magnesium [periplasm] -> H+ [cytosol] + Magnesium [cytosol]
   Genes: HKFHAEKI_03509
   MetaNetX MNXR101553

196. S-methylmethionine permease (periplasm)
   H+ [periplasm] + S-Methyl-L-methionine [periplasm] -> H+ [cytosol] + S-Methyl-L-methionine [cytosol]
   Genes: HKFHAEKI_02475
   MetaNetX MNXR101658

197. Methanesulfonate transport via ABC system (periplasm)
   ATP [cytosol] + H2O [cytosol] + Methanesulfonate [periplasm] -> ADP [cytosol] + H+ [cytosol] + Methanesulfonate [cytosol] + Phosphate [cytosol]
   Genes: HKFHAEKI_01087 or HKFHAEKI_02384 or HKFHAEKI_02385 or (HKFHAEKI_01087 and HKFHAEKI_01089) or (HKFHAEKI_01087 and HKFHAEKI_01090) or (HKFHAEKI_01087 and HKFHAEKI_01089 and HKFHAEKI_01090)
   MetaNetX MNXR101741

198. Passive diffusion
   M-Xylene [periplasm] <-> M-Xylene [cytosol]
   MetaNetX MNXR101794

199. Nitrogen exchange, diffusion (periplasm)
   Nitrogen [periplasm] <-> Nitrogen [cytosol]
   MetaNetX MNXR101799

200. Nicotinic acid transport via proton symport  periplasm
   H+ [periplasm] + Nicotinate [periplasm] -> H+ [cytosol] + Nicotinate [cytosol]
   MetaNetX MNXR101858

201. Ammonia transport out via proton antiport
   H+ [periplasm] + Ammonium [cytosol] -> H+ [cytosol] + Ammonium [periplasm]
   Genes: HKFHAEKI_00683

202. Nickel transport out via antiport (periplasm)
   H+ [periplasm] + Potassium [periplasm] + Nickel [cytosol] -> H+ [cytosol] + Potassium [cytosol] + Nickel [periplasm]
   Genes: HKFHAEKI_04536
   MetaNetX MNXR101957

203. NMN permease (periplasm)
   NMN [periplasm] -> NMN [cytosol]
   Genes: HKFHAEKI_01343
   Rhea 28482, 28483; MetaNetX MNXR101972

204. Nitrate transport via ABC system (periplasm), EC 3.6.3.26
   ATP [cytosol] + H2O [cytosol] + Nitrate [periplasm] -> ADP [cytosol] + H+ [cytosol] + Nitrate [cytosol] + Phosphate [cytosol]
   Genes: HKFHAEKI_02385 or (HKFHAEKI_00755 and HKFHAEKI_00757) or (HKFHAEKI_00757 and HKFHAEKI_02383) or (HKFHAEKI_00755 and HKFHAEKI_00756 and HKFHAEKI_00757) or (HKFHAEKI_00755 and HKFHAEKI_00757 and HKFHAEKI_02385) or (HKFHAEKI_00756 and HKFHAEKI_00757 and HKFHAEKI_02383) or (HKFHAEKI_00757 and HKFHAEKI_02383 and HKFHAEKI_02385) or (HKFHAEKI_00755 and HKFHAEKI_00756 and HKFHAEKI_00757 and HKFHAEKI_02385) or (HKFHAEKI_00756 and HKFHAEKI_00757 and HKFHAEKI_02383 and HKFHAEKI_02385)
   Rhea 13181, 13182; MetaNetX MNXR101991

205. Nitrate transport in via proton symport (periplasm)
   H+ [periplasm] + Nitrate [periplasm] -> H+ [cytosol] + Nitrate [cytosol]
   Genes: HKFHAEKI_02606
   MetaNetX MNXR101993

206. Oxaloacetate transport via proton symport 2 H  periplasm
   2 H+ [periplasm] + Oxaloacetate [periplasm] -> 2 H+ [cytosol] + Oxaloacetate [cytosol]
   Genes: HKFHAEKI_03181
   MetaNetX MNXR102101

207. Orotate transport via proton symport (2 H) (periplasm)
   2 H+ [periplasm] + Orotate [periplasm] -> 2 H+ [cytosol] + Orotate [cytosol]
   Genes: HKFHAEKI_03181
   Rhea 29347, 29348; MetaNetX MNXR102229

208. Phosphatidate transport via ABC system (n-C12:0, periplasm)
   ATP [cytosol] + H2O [cytosol] + 1,2-didodecanoyl-sn-glycerol 3-phosphate [cytosol] -> ADP [cytosol] + H+ [cytosol] + 1,2-didodecanoyl-sn-glycerol 3-phosphate [periplasm] + Phosphate [cytosol]
   Genes: HKFHAEKI_01109 or HKFHAEKI_02564
   MetaNetX MNXR102304

209. Phosphatidate transport via ABC system (n-C14:0, periplasm)
   ATP [cytosol] + H2O [cytosol] + 1,2-ditetradecanoyl-sn-glycerol 3-phosphate [cytosol] -> ADP [cytosol] + H+ [cytosol] + 1,2-ditetradecanoyl-sn-glycerol 3-phosphate [periplasm] + Phosphate [cytosol]
   Genes: HKFHAEKI_01109 or HKFHAEKI_02564
   MetaNetX MNXR102305

210. Phosphatidate transport via ABC system (n-C14:1, periplasm)
   ATP [cytosol] + H2O [cytosol] + 1,2-ditetradec-7-enoyl-sn-glycerol 3-phosphate [cytosol] -> ADP [cytosol] + H+ [cytosol] + 1,2-ditetradec-7-enoyl-sn-glycerol 3-phosphate [periplasm] + Phosphate [cytosol]
   Genes: HKFHAEKI_01109 or HKFHAEKI_02564
   MetaNetX MNXR102306

211. Phosphatidate transport via ABC system (n-C16:0, periplasm)
   ATP [cytosol] + H2O [cytosol] + 1,2-dihexadecanoyl-sn-glycerol 3-phosphate [cytosol] -> ADP [cytosol] + H+ [cytosol] + 1,2-dihexadecanoyl-sn-glycerol 3-phosphate [periplasm] + Phosphate [cytosol]
   Genes: HKFHAEKI_01109 or HKFHAEKI_02564
   MetaNetX MNXR102307

212. Phosphatidate transport via ABC system (n-C16:1, periplasm)
   ATP [cytosol] + H2O [cytosol] + 1,2-dihexadec-9-enoyl-sn-glycerol 3-phosphate [cytosol] -> ADP [cytosol] + H+ [cytosol] + 1,2-dihexadec-9-enoyl-sn-glycerol 3-phosphate [periplasm] + Phosphate [cytosol]
   Genes: HKFHAEKI_01109 or HKFHAEKI_02564
   MetaNetX MNXR102308

213. Phosphatidate transport via ABC system (n-C18:0, periplasm)
   ATP [cytosol] + H2O [cytosol] + 1,2-dioctadecanoyl-sn-glycerol 3-phosphate [cytosol] -> ADP [cytosol] + H+ [cytosol] + 1,2-dioctadecanoyl-sn-glycerol 3-phosphate [periplasm] + Phosphate [cytosol]
   Genes: HKFHAEKI_01109 or HKFHAEKI_02564
   MetaNetX MNXR102309

214. Phosphatidate transport via ABC system (n-C18:1, periplasm)
   ATP [cytosol] + H2O [cytosol] + 1,2-dioctadec-11-enoyl-sn-glycerol 3-phosphate [cytosol] -> ADP [cytosol] + H+ [cytosol] + 1,2-dioctadec-11-enoyl-sn-glycerol 3-phosphate [periplasm] + Phosphate [cytosol]
   Genes: HKFHAEKI_01109 or HKFHAEKI_02564
   MetaNetX MNXR102310

215. Phenylacetic acid transport via sodium symport MSF
   Sodium [periplasm] + Phenylacetic acid [periplasm] <-> Sodium [cytosol] + Phenylacetic acid [cytosol]
   MetaNetX MNXR102322

216. Phosphatidylethanolamine transport via ABC system (n-C12:0, periplasm)
   ATP [cytosol] + H2O [cytosol] + Phosphatidylethanolamine (didodecanoyl, n-C12:0) [cytosol] -> ADP [cytosol] + H+ [cytosol] + Phosphatidylethanolamine (didodecanoyl, n-C12:0) [periplasm] + Phosphate [cytosol]
   Genes: HKFHAEKI_01109 or HKFHAEKI_02564
   MetaNetX MNXR102441

217. Phosphatidylethanolamine transport via ABC system (n-C14:0, periplasm)
   ATP [cytosol] + H2O [cytosol] + Phosphatidylethanolamine (ditetradecanoyl, n-C14:0) [cytosol] -> ADP [cytosol] + H+ [cytosol] + Phosphatidylethanolamine (ditetradecanoyl, n-C14:0) [periplasm] + Phosphate [cytosol]
   Genes: HKFHAEKI_01109 or HKFHAEKI_02564
   MetaNetX MNXR102442

218. Phosphatidylethanolamine transport via ABC system (n-C14:1, periplasm)
   ATP [cytosol] + H2O [cytosol] + Phosphatidylethanolamine (ditetradec-7-enoyl, n-C14:1) [cytosol] -> ADP [cytosol] + H+ [cytosol] + Phosphatidylethanolamine (ditetradec-7-enoyl, n-C14:1) [periplasm] + Phosphate [cytosol]
   Genes: HKFHAEKI_01109 or HKFHAEKI_02564
   MetaNetX MNXR102443

219. Phosphatidylethanolamine transport via ABC system (n-C16:0, periplasm)
   ATP [cytosol] + H2O [cytosol] + Phosphatidylethanolamine (dihexadecanoyl, n-C16:0) [cytosol] -> ADP [cytosol] + H+ [cytosol] + Phosphatidylethanolamine (dihexadecanoyl, n-C16:0) [periplasm] + Phosphate [cytosol]
   Genes: HKFHAEKI_01109 or HKFHAEKI_02564
   MetaNetX MNXR102444

220. Phosphatidylethanolamine transport via ABC system (n-C16:1, periplasm)
   ATP [cytosol] + H2O [cytosol] + Phosphatidylethanolamine (dihexadec-9enoyl, n-C16:1) [cytosol] -> ADP [cytosol] + H+ [cytosol] + Phosphatidylethanolamine (dihexadec-9enoyl, n-C16:1) [periplasm] + Phosphate [cytosol]
   Genes: HKFHAEKI_01109 or HKFHAEKI_02564
   MetaNetX MNXR102445

221. Phosphatidylethanolamine transport via ABC system (n-C18:0, periplasm)
   ATP [cytosol] + H2O [cytosol] + Phosphatidylethanolamine (dioctadecanoyl, n-C18:0) [cytosol] -> ADP [cytosol] + H+ [cytosol] + Phosphatidylethanolamine (dioctadecanoyl, n-C18:0) [periplasm] + Phosphate [cytosol]
   Genes: HKFHAEKI_01109 or HKFHAEKI_02564
   MetaNetX MNXR102450

222. Phosphatidylethanolamine transport via ABC system (n-C18:1, periplasm)
   ATP [cytosol] + H2O [cytosol] + Phosphatidylethanolamine (dioctadec-11-enoyl, n-C18:1) [cytosol] -> ADP [cytosol] + H+ [cytosol] + Phosphatidylethanolamine (dioctadec-11-enoyl, n-C18:1) [periplasm] + Phosphate [cytosol]
   Genes: HKFHAEKI_01109 or HKFHAEKI_02564
   MetaNetX MNXR102459

223. Phosphoenolpyruvate phosphate antiporter periplasm
   Phosphoenolpyruvate [periplasm] + Phosphate [cytosol] -> Phosphoenolpyruvate [cytosol] + Phosphate [periplasm]
   MetaNetX MNXR102490

224. N-Acetyl-D-glucosamine transport via PEP:Pyr PTS  (periplasm)
   N-Acetyl-D-glucosamine [periplasm] + Phosphoenolpyruvate [cytosol] -> N-Acetyl-D-glucosamine 6-phosphate [cytosol] + Pyruvate [cytosol]
   Genes: HKFHAEKI_03900 or (HKFHAEKI_00894 and HKFHAEKI_03898 and HKFHAEKI_03900) or (HKFHAEKI_03716 and HKFHAEKI_03899 and HKFHAEKI_03900) or (HKFHAEKI_00894 and HKFHAEKI_03898 and HKFHAEKI_03899 and HKFHAEKI_03900)
   MetaNetX MNXR95253

225. N-acetyl-D-mannosamine transport via PTS  (periplasm)
   N-Acetyl-D-mannosamine [periplasm] + Phosphoenolpyruvate [cytosol] -> N-Acetyl-D-mannosamine 6-phosphate [cytosol] + Pyruvate [cytosol]
   Genes: (HKFHAEKI_01504 and HKFHAEKI_03900) or (HKFHAEKI_00655 and HKFHAEKI_00656 and HKFHAEKI_00657 and HKFHAEKI_03899 and HKFHAEKI_03900)
   MetaNetX MNXR95275

226. N-acetylmuramate transport via PEP:Pyr PTS (periplasm)
   N-Acetylmuramate [periplasm] + Phosphoenolpyruvate [cytosol] -> N-acetylmuramate 6-phosphate [cytosol] + Pyruvate [cytosol]
   Genes: HKFHAEKI_03898 and HKFHAEKI_03899 and HKFHAEKI_03900
   MetaNetX MNXR95278

227. Arbutin transport via PEP:Pyr PTS (periplasm)
   Arbutin [periplasm] + Phosphoenolpyruvate [cytosol] -> Arbutin 6-phosphate [cytosol] + Pyruvate [cytosol]
   Genes: (HKFHAEKI_03899 and HKFHAEKI_03900) or (HKFHAEKI_03899 and HKFHAEKI_03900 and HKFHAEKI_04208) or (HKFHAEKI_03899 and HKFHAEKI_03900 and HKFHAEKI_04209)
   Rhea 34943, 34944; MetaNetX MNXR95932

228. L-ascorbate transport via PEP:Pyr PTS (periplasm)
   L-Ascorbate [periplasm] + Phosphoenolpyruvate [cytosol] -> L-ascorbate-6-phosphate [cytosol] + Pyruvate [cytosol]
   Genes: (HKFHAEKI_01766 and HKFHAEKI_01767 and HKFHAEKI_03899 and HKFHAEKI_03900) or (HKFHAEKI_01766 and HKFHAEKI_01767 and HKFHAEKI_01768 and HKFHAEKI_03899 and HKFHAEKI_03900)
   MetaNetX MNXR138069

229. Cellobiose transport via PEPPyr PTS
   Cellobiose [extracellular space] + Phosphoenolpyruvate [cytosol] -> 6-Phospho-beta-D-glucosyl-(1,4)-D-glucose [cytosol] + Pyruvate [cytosol]
   Genes: HKFHAEKI_04769 or (HKFHAEKI_01806 and HKFHAEKI_03862 and HKFHAEKI_04000) or (HKFHAEKI_03899 and HKFHAEKI_03900 and HKFHAEKI_04208) or (HKFHAEKI_01806 and HKFHAEKI_01818 and HKFHAEKI_01853 and HKFHAEKI_04000) or (HKFHAEKI_02179 and HKFHAEKI_02180 and HKFHAEKI_02181 and HKFHAEKI_03899 and HKFHAEKI_03900)
   MetaNetX MNXR96586

230. Chitobiose transport via PEP:Pyr PTS (periplasm)
   N,N'-diacetylchitobiose [periplasm] + Phosphoenolpyruvate [cytosol] -> Diacetylchitobiose-6-phosphate [cytosol] + Pyruvate [cytosol]
   Genes: HKFHAEKI_03899 or (HKFHAEKI_02179 and HKFHAEKI_02180 and HKFHAEKI_02181 and HKFHAEKI_03899 and HKFHAEKI_03900)
   MetaNetX MNXR138170

231. Fructose transport via PEP:Pyr PTS (f6p generating) (periplasm)
   D-Fructose [periplasm] + Phosphoenolpyruvate [cytosol] -> D-Fructose 6-phosphate [cytosol] + Pyruvate [cytosol]
   Genes: (HKFHAEKI_01504 and HKFHAEKI_03900) or (HKFHAEKI_00655 and HKFHAEKI_00656 and HKFHAEKI_00657 and HKFHAEKI_03899 and HKFHAEKI_03900)
   MetaNetX MNXR99662

232. D-fructose transport via PEP:Pyr PTS (periplasm)
   D-Fructose [periplasm] + Phosphoenolpyruvate [cytosol] -> D-Fructose 1-phosphate [cytosol] + Pyruvate [cytosol]
   Genes: HKFHAEKI_01806 or HKFHAEKI_03900 or (HKFHAEKI_00154 and HKFHAEKI_00156 and HKFHAEKI_03899 and HKFHAEKI_03900)
   MetaNetX MNXR99661

233. Galactitol transport via PEP:Pyr PTS (periplasm)
   Galactitol [periplasm] + Phosphoenolpyruvate [cytosol] -> Galactitol 1-phosphate [cytosol] + Pyruvate [cytosol]
   Genes: HKFHAEKI_03899 and HKFHAEKI_03900
   MetaNetX MNXR100018

234. D-glucosamine transport via PEP:Pyr PTS (periplasm)
   D-Glucosamine [periplasm] + Phosphoenolpyruvate [cytosol] -> D-Glucosamine 6-phosphate [cytosol] + Pyruvate [cytosol]
   Genes: (HKFHAEKI_01504 and HKFHAEKI_03900) or (HKFHAEKI_00655 and HKFHAEKI_00656 and HKFHAEKI_00657 and HKFHAEKI_03899 and HKFHAEKI_03900)
   MetaNetX MNXR100034

235. D-glucose transport via PEP:Pyr PTS (periplasm)
   D-Glucose [periplasm] + Phosphoenolpyruvate [cytosol] -> D-Glucose 6-phosphate [cytosol] + Pyruvate [cytosol]
   Genes: (HKFHAEKI_01504 and HKFHAEKI_03900) or (HKFHAEKI_03898 and HKFHAEKI_03900) or (HKFHAEKI_00894 and HKFHAEKI_03898 and HKFHAEKI_03900) or (HKFHAEKI_03898 and HKFHAEKI_03899 and HKFHAEKI_03900) or (HKFHAEKI_00894 and HKFHAEKI_03898 and HKFHAEKI_03899 and HKFHAEKI_03900) or (HKFHAEKI_02324 and HKFHAEKI_03898 and HKFHAEKI_03899 and HKFHAEKI_03900) or (HKFHAEKI_00655 and HKFHAEKI_00656 and HKFHAEKI_00657 and HKFHAEKI_03899 and HKFHAEKI_03900)
   MetaNetX MNXR100237

236. Maltose transport via PEP:Pyr PTS (periplasm)
   Maltose [periplasm] + Phosphoenolpyruvate [cytosol] -> Maltose 6'-phosphate [cytosol] + Pyruvate [cytosol]
   Genes: (HKFHAEKI_03898 and HKFHAEKI_03900) or (HKFHAEKI_03898 and HKFHAEKI_03899 and HKFHAEKI_03900) or (HKFHAEKI_02324 and HKFHAEKI_03898 and HKFHAEKI_03899 and HKFHAEKI_03900)
   MetaNetX MNXR101363

237. 2-O-alpha-mannosyl-D-glycerate transport via PEP:Pyr PTS (periplasm)
   2(alpha-D-Mannosyl)-D-glycerate [periplasm] + Phosphoenolpyruvate [cytosol] -> 2(alpha-D-Mannosyl-6-phosphate)-D-glycerate [cytosol] + Pyruvate [cytosol]
   Genes: HKFHAEKI_03750 and HKFHAEKI_03899 and HKFHAEKI_03900
   MetaNetX MNXR101394

238. D-mannose transport via PEP:Pyr PTS (periplasm)
   D-Mannose [periplasm] + Phosphoenolpyruvate [cytosol] -> D-Mannose 6-phosphate [cytosol] + Pyruvate [cytosol]
   Genes: (HKFHAEKI_01504 and HKFHAEKI_03900) or (HKFHAEKI_00655 and HKFHAEKI_00656 and HKFHAEKI_00657 and HKFHAEKI_03899 and HKFHAEKI_03900)
   MetaNetX MNXR101401

239. Mannitol transport via PEP:Pyr PTS (periplasm)
   D-Mannitol [periplasm] + Phosphoenolpyruvate [cytosol] -> D-Mannitol 1-phosphate [cytosol] + Pyruvate [cytosol]
   Genes: HKFHAEKI_03900 or (HKFHAEKI_00057 and HKFHAEKI_03899 and HKFHAEKI_03900) or (HKFHAEKI_02771 and HKFHAEKI_03899 and HKFHAEKI_03900) or (HKFHAEKI_03899 and HKFHAEKI_03900 and HKFHAEKI_04194 and HKFHAEKI_04195 and HKFHAEKI_04196)
   MetaNetX MNXR101677

240. D-sorbitol transport via PEP:Pyr PTS (periplasm)
   Phosphoenolpyruvate [cytosol] + D-Sorbitol [periplasm] -> Pyruvate [cytosol] + D-Sorbitol 6-phosphate [cytosol]
   Genes: HKFHAEKI_03899 and HKFHAEKI_03900 and HKFHAEKI_04194 and HKFHAEKI_04195 and HKFHAEKI_04196
   MetaNetX MNXR104290

241. Sucrose transport via PEP:Pyr  (periplasm)
   Phosphoenolpyruvate [cytosol] + Sucrose [periplasm] -> Pyruvate [cytosol] + Sucrose 6-phosphate [cytosol]
   Genes: HKFHAEKI_03041 or (HKFHAEKI_03898 and HKFHAEKI_03899 and HKFHAEKI_03900)
   MetaNetX MNXR104643

242. D Tagatose transport via PEPPyr PTS periplasm
   Phosphoenolpyruvate [cytosol] + D-Tagatose [periplasm] -> Pyruvate [cytosol] + D-Tagatose-1-phosphate [cytosol]
   Genes: HKFHAEKI_01702 and HKFHAEKI_03899
   MetaNetX MNXR104711

243. Trehalose transport via PEP:Pyr PTS (periplasm), EC 2.7.1.69
   Phosphoenolpyruvate [cytosol] + Trehalose [periplasm] -> Pyruvate [cytosol] + Alpha,alpha'-Trehalose 6-phosphate [cytosol]
   Genes: HKFHAEKI_02883 or (HKFHAEKI_01698 and HKFHAEKI_03898 and HKFHAEKI_03900) or (HKFHAEKI_03898 and HKFHAEKI_03899 and HKFHAEKI_03900) or (HKFHAEKI_01698 and HKFHAEKI_03898 and HKFHAEKI_03899 and HKFHAEKI_03900)
   MetaNetX MNXR104931

244. Phosphatidylglycerol transport via ABC system (n-C12:0, periplasm)
   ATP [cytosol] + H2O [cytosol] + Phosphatidylglycerol (didodecanoyl, n-C12:0) [cytosol] -> ADP [cytosol] + H+ [cytosol] + Phosphatidylglycerol (didodecanoyl, n-C12:0) [periplasm] + Phosphate [cytosol]
   Genes: HKFHAEKI_01109 or HKFHAEKI_02564
   MetaNetX MNXR102516

245. Phosphatidylglycerol transport via ABC system (n-C14:0, periplasm)
   ATP [cytosol] + H2O [cytosol] + Phosphatidylglycerol (ditetradecanoyl, n-C14:0) [cytosol] -> ADP [cytosol] + H+ [cytosol] + Phosphatidylglycerol (ditetradecanoyl, n-C14:0) [periplasm] + Phosphate [cytosol]
   Genes: HKFHAEKI_01109 or HKFHAEKI_02564
   MetaNetX MNXR102517

246. Phosphatidylglycerol transport via ABC system (n-C14:1, periplasm)
   ATP [cytosol] + H2O [cytosol] + Phosphatidylglycerol (ditetradec-7-enoyl, n-C14:1) [cytosol] -> ADP [cytosol] + H+ [cytosol] + Phosphatidylglycerol (ditetradec-7-enoyl, n-C14:1) [periplasm] + Phosphate [cytosol]
   Genes: HKFHAEKI_01109 or HKFHAEKI_02564
   MetaNetX MNXR102518

247. Phosphatidylglycerol transport via ABC system (n-C16:0, periplasm)
   ATP [cytosol] + H2O [cytosol] + Phosphatidylglycerol (dihexadecanoyl, n-C16:0) [cytosol] -> ADP [cytosol] + H+ [cytosol] + Phosphatidylglycerol (dihexadecanoyl, n-C16:0) [periplasm] + Phosphate [cytosol]
   Genes: HKFHAEKI_01109 or HKFHAEKI_02564
   MetaNetX MNXR102519

248. Phosphatidylglycerol transport via ABC system (n-C16:1, periplasm)
   ATP [cytosol] + H2O [cytosol] + Phosphatidylglycerol (dihexadec-9-enoyl, n-C16:1) [cytosol] -> ADP [cytosol] + H+ [cytosol] + Phosphatidylglycerol (dihexadec-9-enoyl, n-C16:1) [periplasm] + Phosphate [cytosol]
   Genes: HKFHAEKI_01109 or HKFHAEKI_02564
   MetaNetX MNXR102520

249. Phosphatidylglycerol transport via ABC system (n-C18:0, periplasm)
   ATP [cytosol] + H2O [cytosol] + Phosphatidylglycerol (dioctadecanoyl, n-C18:0) [cytosol] -> ADP [cytosol] + H+ [cytosol] + Phosphatidylglycerol (dioctadecanoyl, n-C18:0) [periplasm] + Phosphate [cytosol]
   Genes: HKFHAEKI_01109 or HKFHAEKI_02564
   MetaNetX MNXR102521

250. Phosphatidylglycerol transport via ABC system (n-C18:1, periplasm)
   ATP [cytosol] + H2O [cytosol] + Phosphatidylglycerol (dioctadec-11-enoyl, n-C18:1) [cytosol] -> ADP [cytosol] + H+ [cytosol] + Phosphatidylglycerol (dioctadec-11-enoyl, n-C18:1) [periplasm] + Phosphate [cytosol]
   Genes: HKFHAEKI_01109 or HKFHAEKI_02564
   MetaNetX MNXR102524

251. Phosphatidylglycerophosphate transport via ABC system (n-C12:0, periplasm)
   ATP [cytosol] + H2O [cytosol] + Phosphatidylglycerophosphate (didodecanoyl, n-C12:0) [cytosol] -> ADP [cytosol] + H+ [cytosol] + Phosphatidylglycerophosphate (didodecanoyl, n-C12:0) [periplasm] + Phosphate [cytosol]
   Genes: HKFHAEKI_01109 or HKFHAEKI_02564
   MetaNetX MNXR102550

252. Phosphatidylglycerophosphate transport via ABC system (n-C14:0, periplasm)
   ATP [cytosol] + H2O [cytosol] + Phosphatidylglycerophosphate (ditetradecanoyl, n-C14:0) [cytosol] -> ADP [cytosol] + H+ [cytosol] + Phosphatidylglycerophosphate (ditetradecanoyl, n-C14:0) [periplasm] + Phosphate [cytosol]
   Genes: HKFHAEKI_01109 or HKFHAEKI_02564
   MetaNetX MNXR102551

253. Phosphatidylglycerophosphate transport via ABC system (n-C14:1, periplasm)
   ATP [cytosol] + H2O [cytosol] + Phosphatidylglycerophosphate (ditetradec-7-enoyl, n-C14:1) [cytosol] -> ADP [cytosol] + H+ [cytosol] + Phosphatidylglycerophosphate (ditetradec-7-enoyl, n-C14:1) [periplasm] + Phosphate [cytosol]
   Genes: HKFHAEKI_01109 or HKFHAEKI_02564
   MetaNetX MNXR102552

254. Phosphatidylglycerophosphate transport via ABC system (n-C16:0, periplasm)
   ATP [cytosol] + H2O [cytosol] + Phosphatidylglycerophosphate (dihexadecanoyl, n-C16:0) [cytosol] -> ADP [cytosol] + H+ [cytosol] + Phosphatidylglycerophosphate (dihexadecanoyl, n-C16:0) [periplasm] + Phosphate [cytosol]
   Genes: HKFHAEKI_01109 or HKFHAEKI_02564
   MetaNetX MNXR102553

255. Phosphatidylglycerophosphate transport via ABC system (n-C16:1, periplasm)
   ATP [cytosol] + H2O [cytosol] + Phosphatidylglycerophosphate (dihexadec-9-enoyl, n-C16:1) [cytosol] -> ADP [cytosol] + H+ [cytosol] + Phosphatidylglycerophosphate (dihexadec-9-enoyl, n-C16:1) [periplasm] + Phosphate [cytosol]
   Genes: HKFHAEKI_01109 or HKFHAEKI_02564
   MetaNetX MNXR102554

Subsystem: Transport, Inner Membrane